One subsystem of AGORA2 Staphylococcus aureus subsp aureus 21209, a genome-scale metabolic model of Staphylococcus aureus subsp aureus 21209, version 2.01: 19 reactions and 21 genes.

1. Methyltransferase, EC 2.1.1.-
   5 Methyltetrahydropteroyltri L glutamate + S-Adenosyl-L-homocysteine + H+ <-> S-Adenosyl-L-methionine + Tetrahydropteroyltri L glutamate  (cytosol)
   Genes: SA21209_RS08040

2. S-adenosylhomocysteine nucleosidase reversible, EC 3.2.2.9
   S-Adenosyl-L-homocysteine + H2O <-> Adenine + S-Ribosyl-L-homocysteine  (cytosol)
   Genes: SA21209_RS10035 and SA21209_RS10035

3. S-ribosylhomocysteine cleavage enzyme, EC 4.4.1.21
   S-Ribosyl-L-homocysteine -> 4,5-dihydroxy-2,3-pentanedione + L-homocysteine  (cytosol)
   Genes: SA21209_RS15790

4. Cystathionine Beta-Synthase, EC 4.2.1.22
   L-homocysteine + L-serine -> L-cystathionine + H2O  (cytosol)
   Genes: 904735.3.185_5.peg or 904735.3.430_8.peg

5. Cystathionine G-Lyase, EC 4.4.1.1
   L-cystathionine + H2O -> 2-Oxobutanoate + L-cysteine + Ammonium  (cytosol)
   Genes: SA21209_RS05930

6. O-succinylhomoserine lyase (elimination), reversible, EC 4.2.99.9
   H2O + O-Succinyl-L-homoserine <-> 2-Oxobutanoate + H+ + Ammonium + Succinate  (cytosol)
   Genes: SA21209_RS08025

7. O-succinylhomoserine lyase reversible, EC 4.2.99.9
   L-cysteine + O-Succinyl-L-homoserine <-> L-cystathionine + H+ + Succinate  (cytosol)
   Genes: SA21209_RS08025

8. cystathionine b-lyase, EC 4.4.1.8
   L-cystathionine + H2O -> L-homocysteine + Ammonium + Pyruvate  (cytosol)
   Genes: 904735.3.831_18.peg

9. Methionine Synthase, EC 2.1.1.13
   5-Methyltetrahydrofolate + L-homocysteine -> H+ + L-methionine + 5,6,7,8-Tetrahydrofolate  (cytosol)

10. Methionine Adenosyltransferase, EC 2.5.1.6
   ATP + H2O + L-methionine -> S-Adenosyl-L-methionine + phosphate + Diphosphate  (cytosol)
   Genes: SA21209_RS08790

11. L-methionine-S-oxide reductase, reversible, EC 1.8.4.13, 1.8.4.14
   L-Methionine Sulfoxide + Reduced thioredoxin <-> H2O + L-methionine + Oxidized thioredoxin  (cytosol)
   Genes: SA21209_RS12020 or SA21209_RS17210

12. cysteine synthase (Thiosulfate), EC 2.5.1.47
   O-Acetyl-L-serine + Reduced thioredoxin + thiosulfate(2-) <-> Acetate + L-cysteine + H+ + Sulfite + Oxidized thioredoxin  (cytosol)
   Genes: SA21209_RS04615 or SA21209_RS08530

13. Cysteine Desulfhydrase, EC 4.4.1.1
   L-cysteine + H2O -> Hydrogen sulfide + Ammonium + Pyruvate  (cytosol)
   Genes: SA21209_RS05930 or SA21209_RS08030

14. cysteine synthase, EC 2.5.1.47
   O-Acetyl-L-serine + Hydrogen sulfide -> Acetate + L-cysteine + H+  (cytosol)
   Genes: 904735.3.185_5.peg or 904735.3.430_8.peg

15. O-Acetyl-L-homoserine succinate-lyase (adding cysteine), EC 2.5.1.48
   O-Acetyl-L-homoserine + L-cysteine -> Acetate + L-cystathionine + H+  (cytosol)
   Genes: 904735.3.830.peg

16. 5 methyltetrahydropteroyltriglutamate homocysteine S methyltransferase, EC 2.1.1.14
   5 Methyltetrahydropteroyltri L glutamate + L-homocysteine -> L-methionine + Tetrahydropteroyltri L glutamate  (cytosol)
   Genes: 904735.3.833_18.peg

17. homoserine O-trans-acetylase, EC 2.3.1.31
   Acetyl-CoA + L-homoserine <-> O-Acetyl-L-homoserine + CoA  (cytosol)
   Genes: 904735.3.2439.peg

18. Serine acetyltransferase (EC 2.3.1.30)
   Acetyl-CoA + L-serine -> O-Acetyl-L-serine + CoA  (cytosol)
   Genes: 904735.3.1740_1.peg or 904735.3.349_3.peg

19. L-Serine Ammonia-Lyase Ec:4.3.1.17
   L-serine -> Ammonium + Pyruvate  (cytosol)
   Genes: SA21209_RS12275 and SA21209_RS12280

Subsystem: Methionine and cysteine metabolism